One subsystem of ecoli_k12_genome (kshitijtandon/fisabio-gapseq-workshop), a genome-scale metabolic model of an organism or community that the file does not name: 6 reactions and 3 genes.

- Glucose-1-phosphate ⇌ D-glucose-6-phosphate in the cytosol. alpha-D-Glucose 1-phosphate 1,6-phosphomutase (EC 5.4.2.2, 2.7.5.1), encoded by NP_416552.1.
- Ribose 1-phosphate ⇌ ribose-5-phosphate in the cytosol. D-Ribose 1,5-phosphomutase (EC 5.4.2.7, 2.7.5.6), encoded by NP_416552.1 or NP_418800.1.
- H2O + Streptomycin 6-phosphate → Phosphate + H+ + Streptomycin in the cytosol. Streptomycin-6-phosphate phosphohydrolase (EC 3.1.3.39), encoded by NP_414917.2.
- alpha-D-Hexose 1-phosphate ⇌ alpha-D-Hexose 6-phosphate in the cytosol. alpha-D-Hexose 1-phosphate 1,6-phosphomutase (EC 5.4.2.2, 2.7.5.1), encoded by NP_416552.1.
- Glucose-1-phosphate ⇌ beta-D-Glucose 6-phosphate in the cytosol. alpha-D-glucose 1,6-phosphomutase (EC 5.4.2.2, 2.7.5.1), encoded by NP_416552.1.
- Ribose 1-phosphate ⇌ alpha-D-Ribose 5-phosphate in the cytosol. D-Ribose 1,5-phosphomutase (EC 5.4.2.7, 2.7.5.6), encoded by NP_416552.1 or NP_418800.1.

Subsystem: streptomycin biosynthesis